Cardiolipin Biosynthesis CL(11:0/i-12:0/i-19:0/a-25:0) (SMP0187101)

Organism: Homo sapiens
Category: Metabolite Pathway / Metabolic

Description
Cardiolipin (CL) is an important component of the inner mitochondrial membrane where it constitutes about 20% of the total lipid composition. It is essential for the optimal function of numerous enzymes that are involved in mitochondrial energy metabolism (Wikipedia). Cardiolipin biosynthesis occurs mainly in the mitochondria, but there also exists an alternative synthesis route for CDP-diacylglycerol that takes place in the endoplasmic reticulum. This second route may supplement this pathway. All membrane-localized enzymes are coloured dark green in the image. First, dihydroxyacetone phosphate (or glycerone phosphate) from glycolysis is used by the cytosolic enzyme glycerol-3-phosphate dehydrogenase [NAD(+)] to synthesize sn-glycerol 3-phosphate. Second, the mitochondrial outer membrane enzyme glycerol-3-phosphate acyltransferase esterifies an acyl-group to the sn-1 position of sn-glycerol 3-phosphate to form 1-acyl-sn-glycerol 3-phosphate (lysophosphatidic acid or LPA). Third, the enzyme 1-acyl-sn-glycerol-3-phosphate acyltransferase converts LPA into phosphatidic acid (PA or 1,2-diacyl-sn-glycerol 3-phosphate) by esterifying an acyl-group to the sn-2 position of the glycerol backbone. PA is then transferred to the inner mitochondrial membrane to continue cardiolipin synthesis. Fourth, magnesium-dependent phosphatidate cytidylyltransferase catalyzes the conversion of PA into CDP-diacylglycerol. Fifth, CDP-diacylglycerol--glycerol-3-phosphate 3-phosphatidyltransferase synthesizes phosphatidylglycerophosphate (PGP). Sixth, phosphatidylglycerophosphatase and protein-tyrosine phosphatase dephosphorylates PGP to form phosphatidylglycerol (PG). Last, cardiolipin synthase catalyzes the synthesis of cardiolipin by transferring a phosphatidyl group from a second CDP-diacylglycerol to PG. It requires a divalent metal cation cofactor.

Reactions among these elements
1. Dihydroxyacetone phosphate + NADH => Glycerol 3-phosphate + NAD; enzyme: Glycerol-3-phosphate dehydrogenase [NAD(+)], cytoplasmic (GPD1)

Proteins
Glycerol-3-phosphate dehydrogenase [NAD(+)], cytoplasmic (GPD1, P21695); 1-Acyl-sn-glycerol-3-phosphate acyltransferase epsilon (AGPAT5, Q9NUQ2); Phosphatidate cytidylyltransferase 2 (CDS2, O95674); CDP-diacylglycerol--glycerol-3-phosphate 3-phosphatidyltransferase, mitochondrial (PGS1, Q32NB8); Phosphatidylglycerophosphatase and protein-tyrosine phosphatase 1 (PTPMT1, Q8WUK0); Cardiolipin synthase (CRLS1, Q9UJA2); Glycerol-3-phosphate acyltransferase

Genes in the diagram
GPAM

Metabolites
CDP-DG(i-19:0/a-25:0); Coenzyme A; Cytidine monophosphate; Cytidine triphosphate; Dihydroxyacetone phosphate; Glycerol 3-phosphate; Hydrogen Ion; Isododecanoyl-CoA; NAD; NADH; PG(16:0/16:0); Phosphate; Pyrophosphate; Undecanoyl-CoA; Water

References
PMID 16678169, PMID 21173190, PMID 22409430, PMID 18238778, PMID 16460752, PMID 24549054, PMID 7772607, PMID 14702039, PMID 17974005